Pathway: Protein processing in endoplasmic reticulum - Sulfolobus acidocaldarius Ron12/I
KEGG pathway sacr04141
Organism: Sulfolobus acidocaldarius Ron12/I (Prokaryotes > Archaea > Thermoproteota > Sulfolobus)
The steps and any description are KEGG's general ones. This genome's genes are matched to them by orthology.
Only part of this genome's gene assignments is listed here.
Class: Genetic Information Processing > Folding, sorting and degradation

The endoplasmic reticulum (ER) is a subcellular organelle where proteins are folded with the help of lumenal chaperones. Newly synthesized peptides enter the ER via the sec61 pore and are glycosylated. Correctly folded proteins are packaged into transport vesicles that shuttle them to the Golgi complex. Misfolded proteins are retained within the ER lumen in complex with molecular chaperones. Proteins that are terminally misfolded bind to BiP and are directed toward degradation through the proteasome in a process called ER-associated degradation (ERAD). Accumulation of misfolded proteins in the ER causes ER stress and activates a signaling pathway called the unfolded protein response (UPR). In certain severe situations, however, the protective mechanisms activated by the UPR are not sufficient to restore normal ER function and cells die by apoptosis.

Genes:
  SacRon12I_06215: translation initiation factor IF-2 subunit alpha [K03237]
  SacRon12I_03735: SAV protein-like protein [K13525]
  SacRon12I_04055: ATP-dependent Zn protease [K13525]
  SacRon12I_04460: small heat shock protein [K13993]
  SacRon12I_08090: Hsp20/alpha crystallin family protein [K13993]
